Cardiolipin Biosynthesis CL(a-13:0/i-12:0/a-15:0/a-17:0)[rac] (SMP0375203)

Organism: Homo sapiens
Category: Metabolite Pathway / Metabolic

Description:
Cardiolipin (CL) is an important component of the inner mitochondrial membrane where it constitutes about 20% of the total lipid composition. It is essential for the optimal function of numerous enzymes that are involved in mitochondrial energy metabolism (Wikipedia). Cardiolipin biosynthesis occurs mainly in the mitochondria, but there also exists an alternative synthesis route for CDP-diacylglycerol that takes place in the endoplasmic reticulum. This second route may supplement this pathway. All membrane-localized enzymes are coloured dark green in the image. First, dihydroxyacetone phosphate (or glycerone phosphate) from glycolysis is used by the cytosolic enzyme glycerol-3-phosphate dehydrogenase [NAD(+)] to synthesize sn-glycerol 3-phosphate. Second, the mitochondrial outer membrane enzyme glycerol-3-phosphate acyltransferase esterifies an acyl-group to the sn-1 position of sn-glycerol 3-phosphate to form 1-acyl-sn-glycerol 3-phosphate (lysophosphatidic acid or LPA). Third, the enzyme 1-acyl-sn-glycerol-3-phosphate acyltransferase converts LPA into phosphatidic acid (PA or 1,2-diacyl-sn-glycerol 3-phosphate) by esterifying an acyl-group to the sn-2 position of the glycerol backbone. PA is then transferred to the inner mitochondrial membrane to continue cardiolipin synthesis. Fourth, magnesium-dependent phosphatidate cytidylyltransferase catalyzes the conversion of PA into CDP-diacylglycerol. Fifth, CDP-diacylglycerol--glycerol-3-phosphate 3-phosphatidyltransferase synthesizes phosphatidylglycerophosphate (PGP). Sixth, phosphatidylglycerophosphatase and protein-tyrosine phosphatase dephosphorylates PGP to form phosphatidylglycerol (PG). Last, cardiolipin synthase catalyzes the synthesis of cardiolipin by transferring a phosphatidyl group from a second CDP-diacylglycerol to PG. It requires a divalent metal cation cofactor.

Reactions among these elements:
1. Dihydroxyacetone phosphate + NADH => Glycerol 3-phosphate + NAD; enzyme: Glycerol-3-phosphate dehydrogenase [NAD(+)], cytoplasmic (GPD1)
2. Anteisotridecanoyl-CoA + Glycerol 3-phosphate => Coenzyme A + LysoPA(a-13:0/0:0); enzyme: Glycerol-3-phosphate acyltransferase (GPAM)
3. LysoPA(a-13:0/0:0) + Isododecanoyl-CoA => PA(a-13:0/i-12:0) + Coenzyme A; enzyme: 1-Acyl-sn-glycerol-3-phosphate acyltransferase epsilon (AGPAT5)
4. Cytidine triphosphate + PA(a-13:0/i-12:0) => Pyrophosphate + CDP-DG(a-13:0/i-12:0); enzyme: Phosphatidate cytidylyltransferase 2 (CDS2)
5. CDP-DG(a-13:0/i-12:0) + Glycerol 3-phosphate => PGP(a-13:0/i-12:0) + Cytidine monophosphate; enzyme: CDP-diacylglycerol--glycerol-3-phosphate 3-phosphatidyltransferase, mitochondrial (PGS1)

Proteins:
Glycerol-3-phosphate dehydrogenase [NAD(+)], cytoplasmic (GPD1, P21695); 1-Acyl-sn-glycerol-3-phosphate acyltransferase epsilon (AGPAT5, Q9NUQ2); Phosphatidate cytidylyltransferase 2 (CDS2, O95674); CDP-diacylglycerol--glycerol-3-phosphate 3-phosphatidyltransferase, mitochondrial (PGS1, Q32NB8); Phosphatidylglycerophosphatase and protein-tyrosine phosphatase 1 (PTPMT1, Q8WUK0); Cardiolipin synthase (CRLS1, Q9UJA2); Glycerol-3-phosphate acyltransferase

Genes in the diagram:
GPAM

Metabolites:
Anteisotridecanoyl-CoA; CDP-DG(a-13:0/i-12:0); CDP-DG(a-15:0/a-17:0); Coenzyme A; Cytidine monophosphate; Cytidine triphosphate; Dihydroxyacetone phosphate; Glycerol 3-phosphate; Hydrogen Ion; Isododecanoyl-CoA; LysoPA(a-13:0/0:0); NAD; NADH; PA(a-13:0/i-12:0); PG(16:0/16:0); PGP(a-13:0/i-12:0); Phosphate; Pyrophosphate; Water

References:
PMID 16678169, PMID 21173190, PMID 22409430, PMID 16460752, PMID 24549054, PMID 7772607, PMID 14702039, PMID 17974005